Sulfur cycle - Ruegeria sp. TM1040
KEGG pathway sit01320
Organism: Ruegeria sp. TM1040 (Prokaryotes > Bacteria > Alphaproteobacteria > Ruegeria)
Derived from the reference map by orthology, which does not show that the pathway is active here.
Class: Pathway map

Reactions
- Sulfate => Adenylyl sulfate. ATP + Sulfate <=> Diphosphate + Adenylyl sulfate (R00529, EC 2.7.7.4). Catalysed by sulfate adenylyltransferase: TM1040_0612.
- 3'-Phosphoadenylyl sulfate => Sulfite. Thioredoxin + 3'-Phosphoadenylyl sulfate <=> Thioredoxin disulfide + Sulfite + Adenosine 3',5'-bisphosphate (R02021, EC 1.8.4.8). Catalysed by phosphoadenosine phosphosulfate reductase: cysH (TM1040_1759).
- Sulfite => Hydrogen sulfide. Hydrogen sulfide + 3 NADP+ + 3 H2O <=> Sulfite + 3 NADPH + 3 H+ (R00858, EC 1.8.1.2). Catalysed by sulfite reductase (NADPH) hemoprotein beta-component: TM1040_1758.
- Hydrogen sulfide => L-Cysteine. O-Acetyl-L-serine + Hydrogen sulfide <=> L-Cysteine + Acetate (R00897, EC 2.5.1.47). Catalysed by cysteine synthase: cysK (TM1040_1439).
- Links S,S-Dimethyl-beta-propiothetin and Acrylic acid + Dimethyl sulfide. S,S-Dimethyl-beta-propiothetin <=> Dimethyl sulfide + Acrylic acid (R02574, EC 4.4.1.3). Catalysed by dimethylpropiothetin dethiomethylase: TM1040_1016.

Modules complete in this genome
- Cysteine biosynthesis, serine => cysteine (M00021)
